EMBL GEMs Actinomyces meyeri W712: Transport, Outer Membrane Porin
Organism: Actinomyces meyeri W712
73 reactions and 2 genes.
The model file names no subsystems; reactions are grouped by the subsystem or pathway that their identifiers have in BiGG, VMH, KEGG or MetaCyc, so a group may be only a fragment of its pathway.

1. LalaDgluMdapDala (pentapeptide) transport via diffusion (extracellular to periplasm) (4PEPTtex)
   L-alanine-D-glutamate-meso-2,6-diaminoheptanedioate-D-alanine [extracellular space] <=> L-alanine-D-glutamate-meso-2,6-diaminoheptanedioate-D-alanine [periplasm]

2. 4-aminobutyrate transport via diffusion (extracellular to periplasm) (ABUTtex)
   4-Aminobutanoate [extracellular space] <=> 4-Aminobutanoate [periplasm]

3. N-Acetyl-D-glucosamine transport via diffusion (extracellular to periplasm) (ACGAtex)
   N-Acetyl-D-glucosamine [extracellular space] <=> N-Acetyl-D-glucosamine [periplasm]

4. Acetate transport via diffusion (extracellular to periplasm) (ACtex)
   Acetate [extracellular space] <=> Acetate [periplasm]
   Genes: WP_050695427.1

5. Adenine transport via diffusion (extracellular to periplasm) (ADEtex)
   Adenine [extracellular space] <=> Adenine [periplasm]

6. Aminoimidazole riboside transport via diffusion extracellular to periplasm (AIRStex)
   Aminoimidazole-riboside [extracellular space] <=> Aminoimidazole-riboside [periplasm]

7. D-alanyl-D-alanine (DalaDala) transport via diffusion (extracellular to periplasm) (ALAALAtex)
   D-Alanyl-D-alanine [extracellular space] <=> D-Alanyl-D-alanine [periplasm]

8. L-alanine transport via diffusion (extracellular to periplasm) (ALAtex)
   L-Alanine [extracellular space] <=> L-Alanine [periplasm]

9. GlcNAc-anhMurNAc transport via diffusion (extracellular to periplasm) (ANHGMtex)
   N-Acetyl-D-glucosamine(anhydrous)N-Acetylmuramic acid [extracellular space] <=> N-Acetyl-D-glucosamine(anhydrous)N-Acetylmuramic acid [periplasm]

10. Arsenite transport via diffusion (extracellular to periplasm) (ASO3tex)
   Arsenite [extracellular space] <=> Arsenite [periplasm]

11. Beta-alanine transport via diffusion (extracellular to periplasm) (BALAtex)
   Beta-Alanine [extracellular space] <=> Beta-Alanine [periplasm]

12. Butyrate transport via diffusion (extracellular to periplasm) (BUTtex)
   Butyrate (n-C4:0) [extracellular space] <=> Butyrate (n-C4:0) [periplasm]
   Genes: WP_050695427.1

13. Calcium (Ca+2) transport via diffusion (extracellular to periplasm) (CA2tex), EC 3.6.3.8
   Calcium [extracellular space] <=> Calcium [periplasm]
   Genes: WP_050695427.1

14. Cadmium (Cd+2) transport via diffusion (extracellular to periplasm) (CD2tex)
   Cadmium [extracellular space] <=> Cadmium [periplasm]
   Genes: WP_050695427.1

15. Chloride (Cl-1) transport via diffusion (extracellular to periplasm) (CLtex)
   Chloride [extracellular space] <=> Chloride [periplasm]
   Genes: WP_050695427.1

16. CMP transport via diffusion (extracellular to periplasm) (CMPtex)
   CMP [extracellular space] <=> CMP [periplasm]

17. CO2 transport via diffusion (extracellular to periplasm) (CO2tex)
   CO2 [extracellular space] <=> CO2 [periplasm]
   Genes: WP_050695427.1

18. Cobalt (Co+2) transport via diffusion (extracellular to periplasm) (COBALT2tex)
   Co2+ [extracellular space] <=> Co2+ [periplasm]
   Genes: WP_050695427.1

19. Copper (Cu+2) transport via diffusion (extracellular to periplasm) (CU2tex)
   Cu2+ [extracellular space] <=> Cu2+ [periplasm]
   Genes: WP_050695427.1

20. D-arabinose transport via diffusion (extracellular to periplasm) (DARBtex)
   D Arabinose [extracellular space] <=> D Arabinose [periplasm]

21. Decanoate transport via diffusion (extracellular to periplasm) (DCAtex)
   Decanoate (n-C10:0) [extracellular space] <=> Decanoate (n-C10:0) [periplasm]

22. D-lactate transport via diffusion (extracellular to periplasm) (D_LACtex)
   D-Lactate [extracellular space] <=> D-Lactate [periplasm]

23. D-serine transport via diffusion (extracellular to periplasm) (DSERtex)
   D-Serine [extracellular space] <=> D-Serine [periplasm]

24. Ethanol transport via diffusion (extracellular to periplasm) (ETOHtex)
   Ethanol [extracellular space] <=> Ethanol [periplasm]
   Genes: WP_050695427.1

25. Iron (II) transport via diffusion (extracellular to periplasm) (FE2tex)
   Fe2+ [extracellular space] <=> Fe2+ [periplasm]
   Genes: WP_050695427.1

26. Iron (III) transport via diffusion (extracellular to periplasm) (FE3tex)
   Fe3+ [extracellular space] <=> Fe3+ [periplasm]
   Genes: WP_050695427.1

27. Formate transport via diffusion (extracellular to periplasm) (FORtex)
   Formate [extracellular space] <=> Formate [periplasm]
   Genes: WP_050695427.1

28. Beta D-galactose transport via diffusion (extracellular to periplasm) (GALBDtex)
   Beta D-Galactose [extracellular space] <=> Beta D-Galactose [periplasm]

29. D-galactose transport via diffusion (extracellular to periplasm) (GALtex)
   D-Galactose [extracellular space] <=> D-Galactose [periplasm]

30. Glucose transport via diffusion (extracellular to periplasm) (GLCtex)
   D-Glucose [extracellular space] <=> D-Glucose [periplasm]

31. D-glucuronat transport via diffusion (extracellular to periplasm) (GLCURtex)
   D-Glucuronate [extracellular space] <=> D-Glucuronate [periplasm]
   Genes: WP_050695427.1

32. L-glutamine transport via diffusion (extracellular to periplasm) (GLNtex)
   L-Glutamine [extracellular space] <=> L-Glutamine [periplasm]

33. L-glutamate transport via diffusion (extracellular to periplasm) (GLUtex)
   L-Glutamate [extracellular space] <=> L-Glutamate [periplasm]

34. Glycolate transport via diffusion (extracellular to periplasm) (GLYCLTtex)
   Glycolate [extracellular space] <=> Glycolate [periplasm]

35. Glycerol transport via diffusion (extracellular to periplasm) (GLYCtex)
   Glycerol [extracellular space] <=> Glycerol [periplasm]
   Genes: WP_050695427.1

36. Glycine transport via diffusion (extracellular to periplasm) (GLYtex)
   Glycine [extracellular space] <=> Glycine [periplasm]

37. H2O transport via diffusion (extracellular to periplasm) (H2Otex)
   H2O [extracellular space] <=> H2O [periplasm]
   Genes: WP_050695346.1 or WP_050695427.1 (can also be spontaneous)

38. H2s transport via diffusion (extracellular to periplasm) (H2Stex)
   Hydrogen sulfide [extracellular space] <=> Hydrogen sulfide [periplasm]

39. Hydrogen transport via diffusion (extracellular to periplasm) (H2tex)
   H2 [extracellular space] <=> H2 [periplasm]
   Genes: WP_050695427.1

40. Proton transport via diffusion (extracellular to periplasm) (Htex)
   H+ [extracellular space] <=> H+ [periplasm]
   Genes: WP_050695427.1

41. Hexanoate transport via diffusion (extracellular to periplasm) (HXAtex)
   Hexanoate (n-C6:0) [extracellular space] <=> Hexanoate (n-C6:0) [periplasm]

42. Hypoxanthine transport via diffusion (extracellular to periplasm) (HYXNtex)
   Hypoxanthine [extracellular space] <=> Hypoxanthine [periplasm]
   Genes: WP_050695427.1

43. L-isoleucine transport via diffusion (extracellular to periplasm) (ILEtex)
   L-Isoleucine [extracellular space] <=> L-Isoleucine [periplasm]
   Genes: WP_050695427.1

44. Potassium transport via diffusion (extracellular to periplasm) (Ktex)
   Potassium [extracellular space] <=> Potassium [periplasm]
   Genes: WP_050695427.1

45. L-leucine transport via diffusion (extracellular to periplasm) (LEUtex)
   L-Leucine [extracellular space] <=> L-Leucine [periplasm]
   Genes: WP_050695427.1

46. L-lactate transport via diffusion (extracellular to periplasm) (L_LACtex)
   L-Lactate [extracellular space] <=> L-Lactate [periplasm]

47. L-lysine transport via diffusion (extracellular to periplasm) (LYStex)
   L-Lysine [extracellular space] <=> L-Lysine [periplasm]
   Genes: WP_050695427.1

48. Melibiose transport via diffusion (extracellular to periplasm) (MELIBtex)
   Melibiose [extracellular space] <=> Melibiose [periplasm]

49. Methanol transport via diffusion (extracellular to periplasm) (MEOHtex)
   Methanol [extracellular space] <=> Methanol [periplasm]
   Genes: WP_050695427.1

50. Magnesium (Mg+2) transport via diffusion (extracellular to periplasm) (MG2tex)
   Magnesium [extracellular space] <=> Magnesium [periplasm]
   Genes: WP_050695427.1

51. Manganese (Mn+2) transport via diffusion (extracellular to periplasm) (MNtex)
   Mn2+ [extracellular space] <=> Mn2+ [periplasm]
   Genes: WP_050695427.1

52. Methanesulfonate transport via diffusion (extracellular to periplasm) (MSO3tex)
   Methanesulfonate [extracellular space] <=> Methanesulfonate [periplasm]
   Genes: WP_050695427.1

53. Nicotinic acid transport via diffusion (extracellular to periplasm) (NACtex)
   Nicotinate [extracellular space] <=> Nicotinate [periplasm]

54. Sodium transport via diffusion (extracellular to periplasm) (NAtex)
   Sodium [extracellular space] <=> Sodium [periplasm]
   Genes: WP_050695427.1

55. Ammonia transport via diffusion (extracellular to periplasm) (NH4tex)
   Ammonium [extracellular space] <=> Ammonium [periplasm]
   Genes: WP_050695427.1 (can also be spontaneous)

56. Nickel transport via diffusion (extracellular to periplasm) (NI2tex)
   Nickel [extracellular space] <=> Nickel [periplasm]
   Genes: WP_050695427.1

57. Nitrite transport via diffusion (extracellular to periplasm) (NO2tex)
   Nitrite [extracellular space] <=> Nitrite [periplasm]
   Genes: WP_050695427.1

58. Nitrate transport via diffusion (extracellular to periplasm) (NO3tex)
   Nitrate [extracellular space] <=> Nitrate [periplasm]
   Genes: WP_050695427.1

59. Octanoate transport via diffusion (extracellular to periplasm) (OCTAtex)
   Octanoate (n-C8:0) [extracellular space] <=> Octanoate (n-C8:0) [periplasm]

60. Phosphate transport via diffusion (extracellular to periplasm) (PItex)
   Phosphate [extracellular space] <=> Phosphate [periplasm]
   Genes: WP_050695427.1

61. Propionate transport via diffusion (PPAtex)
   Propionate (n-C3:0) [extracellular space] <=> Propionate (n-C3:0) [periplasm]
   Genes: WP_050695427.1

62. Pyruvate transport via diffusion (extracellular to periplasm) (PYRtex)
   Pyruvate [extracellular space] <=> Pyruvate [periplasm]
   Genes: WP_050695427.1

63. Raffinose transport transport via diffusion extracellular to periplasm (RAFFtex)
   Raffinose [extracellular space] <=> Raffinose [periplasm]

64. Ribose transport via diffusion (extracellular to periplasm) (RIBtex)
   D-Ribose [extracellular space] <=> D-Ribose [periplasm]

65. Shikimate transport via diffusion (extracellular to periplasm) (SKMtex)
   Shikimate [extracellular space] <=> Shikimate [periplasm]

66. Sulfite transport via diffusion (extracellular to periplasm) (SO3tex)
   Sulfite [extracellular space] <=> Sulfite [periplasm]
   Genes: WP_050695427.1

67. Sulfate transport via diffusion (extracellular to periplasm) (SO4tex)
   Sulfate [extracellular space] <=> Sulfate [periplasm]
   Genes: WP_050695427.1

68. Thiosulfate transport via diffusion (extracellular to periplasm) (TSULtex)
   Thiosulfate [extracellular space] <=> Thiosulfate [periplasm]
   Genes: WP_050695427.1

69. UMP transport via diffusion (extracellular to periplasm) (UMPtex)
   UMP [extracellular space] <=> UMP [periplasm]

70. Uracil transport via diffusion (extracellular to periplasm) (URAtex)
   Uracil [extracellular space] <=> Uracil [periplasm]

71. L-valine transport via diffusion (extracellular to periplasm) (VALtex)
   L-Valine [extracellular space] <=> L-Valine [periplasm]
   Genes: WP_050695427.1

72. D-xylose transport via diffusion (extracellular to periplasm) (XYLtex)
   D-Xylose [extracellular space] <=> D-Xylose [periplasm]

73. Zinc (Zn+2) transport via diffusion (extracellular to periplasm) (Zn2tex)
   Zinc [extracellular space] <=> Zinc [periplasm]
   Genes: WP_050695427.1